Glucosinolate biosynthesis in Thermoanaerobacter pseudethanolicus (strain ATCC 33223 / 39E)
Subsystem of Path2Models BMID000000141086, a genome-scale metabolic model of Thermoanaerobacter pseudethanolicus (strain ATCC 33223 / 39E). It holds 4 reactions and 4 genes.
The model assigns no subsystems; reactions are grouped by the KEGG pathway of their KEGG reaction, so a group may be only a fragment of its pathway. Arrows are two-way because the pipeline did not curate directions.

1. L-methionine:2-oxo-acid aminotransferase, EC 2.6.1.-, 2.6.1.88
   4-methylthio-2-oxobutanoate + an L-amino acid ⇌ a 2-oxocarboxylate + L-methionine zwitterion  (intracellular)
   Genes: MetaCyc_GH4W_2080_MONOMER

2. L-Valine:2-oxoglutarate aminotransferase, EC 2.6.1.42, 2.6.1.6
   3-methyl-2-oxobutanoate + L-glutamate ⇌ L-valine zwitterion + 2-oxoglutarate  (intracellular)
   Genes: Teth39_1413 or Teth39_0461 or MetaCyc_GH4W_1451_MONOMER

3. L-Isoleucine:2-oxoglutarate aminotransferase, EC 2.6.1.42, 2.6.1.67
   2-oxoglutarate + L-isoleucine zwitterion ⇌ (S)-3-methyl-2-oxovalerate + L-glutamate  (intracellular)
   Genes: Teth39_1413 or Teth39_0461 or MetaCyc_GH4W_1451_MONOMER

4. L-Leucine:2-oxoglutarate aminotransferase, EC 2.6.1.42, 2.6.1.6, 2.6.1.67
   4-methyl-2-oxopentanoate + L-glutamate ⇌ L-leucine zwitterion + 2-oxoglutarate  (intracellular)
   Genes: Teth39_1413 or Teth39_0461 or MetaCyc_GH4W_1451_MONOMER

Genes: Teth39_1413, Teth39_0461, MetaCyc_GH4W_1451_MONOMER, MetaCyc_GH4W_2080_MONOMER